One subsystem of model (aimeepotter/Gc_GENRE_2022), a genome-scale metabolic model of an organism or community that the file does not name: 5 reactions and 9 genes.
The model file names no subsystems; reactions are grouped by the subsystem or pathway that their identifiers have in BiGG, VMH, KEGG or MetaCyc, so a group may be only a fragment of its pathway.

1. Acetyl-CoA carboxylase, EC 6.4.1.2
   Acetyl-CoA + ATP + Bicarbonate => ADP + H + Malonyl-CoA + Phosphate  (cytosol)
   Genes: (NGO0821 or NGO0821) and NGO0044 and NGO0249 and NGO0045 and NGO2001

2. Malonyl-CoA-ACP transacylase, EC 2.3.1.-, 2.3.1.0, 2.3.1.39, 2.3.1.85, 2.3.1.86
   acyl-carrier-protein + Malonyl-CoA => Coenzyme-A + Malonyl-acyl-carrier-protein  (cytosol)
   Genes: NGO2166 and NGO1762

3. Beta-ketoacyl-ACP synthase, EC 2.3.1.-, 2.3.1.179, 2.3.1.180, 2.3.1.41, 2.3.1.85, 2.3.1.86
   Acetyl-ACP + H + Malonyl-acyl-carrier-protein => acyl-carrier-protein + Acetoacetyl-ACP + CO2  (cytosol)
   Genes: NGO1763

4. Acetyl-CoA ACP transacylase, EC 2.3.1.-, 2.3.1.179, 2.3.1.180, 2.3.1.38, 2.3.1.41, 2.3.1.85, 2.3.1.86
   acyl-carrier-protein + Acetyl-CoA => Acetyl-ACP + Coenzyme-A  (cytosol)
   Genes: NGO2168 and NGO1762

5. Beta-ketoacyl-ACP synthase (2), EC 2.3.1.180
   Acetyl-CoA + H + Malonyl-acyl-carrier-protein => Acetoacetyl-ACP + CO2 + Coenzyme-A  (cytosol)
   Genes: NGO2168

Subsystem: Membrane Lipid Metabolism